A KEGG organism pathway
Organism: Bacillus velezensis UCMB5033 (Prokaryotes > Bacteria > Bacilli > Bacillus)
Derived from the reference map by orthology, which does not show that the pathway is active here.

Reaction sequence 1
Step 1: Choline => Betaine aldehyde. Choline + NAD+ <=> Betaine aldehyde + NADH + H+ (R08557, EC 1.1.1.1). Catalysed by choline dehydrogenase: gbsB (RBAU_2926). Alternatively: Choline + NADP+ <=> Betaine aldehyde + NADPH + H+ (R08558, EC 1.1.1.1). Catalysed by choline dehydrogenase: gbsB.
Step 2: Betaine aldehyde => Betaine. Betaine aldehyde + NAD+ + H2O <=> Betaine + NADH + 2 H+ (R02565, EC 1.2.1.8). Catalysed by betaine-aldehyde dehydrogenase: gbsA (RBAU_2927). Alternatively: Betaine aldehyde + NADP+ + H2O <=> Betaine + NADPH + 2 H+ (R02566, EC 1.2.1.8). Catalysed by betaine-aldehyde dehydrogenase: gbsA.

Reaction sequence 2 (genes listed for only part of it)
Step 1: Tetrahydrofolate <=> 5,10-Methylenetetrahydrofolate. 5,10-Methylenetetrahydrofolate + Glycine + H2O <=> Tetrahydrofolate + L-Serine (R00945, EC 2.1.2.1). Catalysed by glycine hydroxymethyltransferase: glyA (RBAU_3542).
Step 2: 5,10-Methylenetetrahydrofolate <=> 5,10-Methenyltetrahydrofolate. 5,10-Methylenetetrahydrofolate + NADP+ <=> 5,10-Methenyltetrahydrofolate + NADPH (R01220, EC 1.5.1.5). Catalysed by methylenetetrahydrofolate dehydrogenase (NADP+) / methenyltetrahydrofolate cyclohydrolase: folD (RBAU_2400).
Step 3: 5,10-Methenyltetrahydrofolate <=> 10-Formyltetrahydrofolate. 5,10-Methenyltetrahydrofolate + H2O <=> 10-Formyltetrahydrofolate + H+ (R01655, EC 3.5.4.9). Catalysed by methylenetetrahydrofolate dehydrogenase (NADP+) / methenyltetrahydrofolate cyclohydrolase: folD.
Step 4: 10-Formyltetrahydrofolate <=> Tetrahydrofolate. Reaction R00943. No gene is listed for this step.

Further reactions
- L-Cystathionine => L-Cysteine. L-Cystathionine + H2O <=> L-Cysteine + Ammonia + 2-Oxobutanoate (R01001, EC 4.4.1.1). Catalysed by cystathionine gamma-lyase / homocysteine desulfhydrase: mccB (RBAU_2572).
- L-Methionine => S-Adenosyl-L-methionine. Orthophosphate + Diphosphate + S-Adenosyl-L-methionine <=> ATP + L-Methionine + H2O (R00177, EC 2.5.1.6). Catalysed by S-adenosylmethionine synthetase: metK (RBAU_2892).
- 5-Methyltetrahydrofolate <=> Tetrahydrofolate. 5-Methyltetrahydrofolate + L-Homocysteine <=> Tetrahydrofolate + L-Methionine (R00946, EC 2.1.1.13). Catalysed by methionine synthase / methylenetetrahydrofolate reductase (NADH): samT (RBAU_1062).
- Tetrahydrofolate <=> 5,10-Methylenetetrahydrofolate. [Protein]-S8-aminomethyldihydrolipoyllysine + Tetrahydrofolate <=> Dihydrolipoylprotein + 5,10-Methylenetetrahydrofolate + Ammonia (R04125, EC 2.1.2.10). Catalysed by glycine cleavage system T protein (aminomethyltransferase): gcvT (RBAU_2425).
- 5,10-Methylenetetrahydrofolate <=> Dihydrofolate. dUMP + 5,10-Methylenetetrahydrofolate <=> Dihydrofolate + dTMP (R02101, EC 2.1.1.45). Catalysed by thymidylate synthase: thyA (RBAU_0531), thyB (RBAU_1961), thyA (RBAU_2006).
- Dihydrofolate <=> Tetrahydrofolate. Tetrahydrofolate + NAD+ <=> Dihydrofolate + NADH + H+ (R00936, EC 1.5.1.3). Catalysed by dihydrofolate reductase: dfrA (RBAU_1960), RBAU_2005.
- Dihydrofolate <=> Tetrahydrofolate. Tetrahydrofolate + NADP+ <=> Dihydrofolate + NADPH + H+ (R00939, EC 1.5.1.3). Catalysed by dihydrofolate reductase: dfrA, RBAU_2005.
- 5,10-Methylenetetrahydrofolate => 5-Methyltetrahydrofolate. 5-Methyltetrahydrofolate + NAD+ <=> 5,10-Methylenetetrahydrofolate + NADH + H+ (R07168, EC 1.5.1.54). Catalysed by methionine synthase / methylenetetrahydrofolate reductase (NADH): samT.
- 5,10-Methenyltetrahydrofolate => Folinic acid. Folinic acid <=> 5,10-Methenyltetrahydrofolate + H2O (R02300, EC 2.1.2.10). Catalysed by glycine cleavage system T protein (aminomethyltransferase): gcvT.
- Folinic acid => 5,10-Methenyltetrahydrofolate. ATP + Folinic acid + H+ <=> ADP + Orthophosphate + 5,10-Methenyltetrahydrofolate (R02301, EC 6.3.3.2). Catalysed by 5-formyltetrahydrofolate cyclo-ligase: yqgN (RBAU_2456).
- 5,10-Methenyltetrahydrofolate => Tetrahydrofolate. 5'-Phosphoribosylglycinamide + 5,10-Methenyltetrahydrofolate + H2O <=> 5'-Phosphoribosyl-N-formylglycinamide + Tetrahydrofolate (R04326, EC 2.1.2.2). Catalysed by phosphoribosylglycinamide formyltransferase 1: purN (RBAU_0671).
- 10-Formyltetrahydrofolate => Tetrahydrofolate. 10-Formyltetrahydrofolate + H2O <=> Formate + Tetrahydrofolate (R00944, EC 3.5.1.10). Catalysed by formyltetrahydrofolate deformylase: purU (RBAU_1270).
- 10-Formyltetrahydrofolate <=> Tetrahydrofolate. 10-Formyltetrahydrofolate + 5'-Phosphoribosylglycinamide <=> Tetrahydrofolate + 5'-Phosphoribosyl-N-formylglycinamide (R04325, EC 2.1.2.2). Catalysed by phosphoribosylglycinamide formyltransferase 1: purN.
- 10-Formyltetrahydrofolate <=> Tetrahydrofolate. 10-Formyltetrahydrofolate + 1-(5'-Phosphoribosyl)-5-amino-4-imidazolecarboxamide <=> Tetrahydrofolate + 1-(5'-Phosphoribosyl)-5-formamido-4-imidazolecarboxamide (R04560, EC 2.1.2.3). Catalysed by phosphoribosylaminoimidazolecarboxamide formyltransferase / IMP cyclohydrolase: purH (RBAU_0672).
- L-Homocysteine => L-Methionine. S-Methyl-L-methionine + L-Homocysteine <=> 2 L-Methionine (R11063, EC 2.1.1.10). Catalysed by homocysteine S-methyltransferase: ybgG (RBAU_0250).
- Folate => Tetrahydrofolate. Tetrahydrofolate + 2 NAD+ <=> Folate + 2 NADH + 2 H+ (R00937, EC 1.5.1.3). Catalysed by dihydrofolate reductase: dfrA, RBAU_2005.
- Folate => Tetrahydrofolate. Tetrahydrofolate + 2 NADP+ <=> Folate + 2 NADPH + 2 H+ (R00940, EC 1.5.1.3). Catalysed by dihydrofolate reductase: dfrA, RBAU_2005.
- Folate <=> Dihydrofolate. Dihydrofolate + NAD+ <=> Folate + NADH + H+ (R02235, EC 1.5.1.3). Catalysed by dihydrofolate reductase: dfrA, RBAU_2005.
- Folate <=> Dihydrofolate. Dihydrofolate + NADP+ <=> Folate + NADPH + H+ (R02236, EC 1.5.1.3). Catalysed by dihydrofolate reductase: dfrA, RBAU_2005.

Other genes on the map
- gcvPA (RBAU_2424): Probable glycine dehydrogenase [decarboxylating] subunit 1 [K00282; EC 1.4.4.2]
- gcvPB (RBAU_2423): Probable glycine dehydrogenase [decarboxylating] subunit 2 [K00283; EC 1.4.4.2]
- acoL (RBAU_0808): Dihydrolipoamide dehydrogenase (acetoin dehydrogenase E3 component) [K00382; EC 1.8.1.4]
- pdhD (RBAU_1427): dihydrolipoamide dehydrogenase E3 subunit of both pyruvate dehydrogenase and 2-oxoglutarate dehydrogenase complexes [K00382; EC 1.8.1.4]
- lpdV (RBAU_2370): branched-chain alpha-keto acid dehydrogenase E3 subunit (dihydrolipoamide dehydrogenase) [K00382; EC 1.8.1.4]
- gcvH (RBAU_3122): glycine cleavage system protein H [K02437]

This pathway is One carbon pool by folate - Bacillus velezensis UCMB5033.
KEGG pathway bama00670
Class: Metabolism > Metabolism of cofactors and vitamins

Modules complete in this genome
- Tetrahydrofolate biosynthesis, GTP => THF (M00126)
- Betaine biosynthesis, choline => betaine (M00555)
- Glycine cleavage system (M00621)
